1950565.0 (lanl/friendlyNets), a genome-scale metabolic model of Bacteroidales bacterium UBA4318: subsystems with one or two reactions
The model file names no subsystems; reactions are grouped by the subsystem or pathway that their identifiers have in BiGG, VMH, KEGG or MetaCyc, so a group may be only a fragment of its pathway.

Biosynthesis of siderophore group nonribosomal peptides
1. Isochorismate pyruvate-hydrolase (rxn02177_c0), EC 3.3.2.1
   H2O + Isochorismate -> Pyruvate + 2,3-Dihydroxy-2,3-dihydrobenzoate  (cytosol)
   Genes: MDA3822541.1 or MDA3821622.1

glycerol-3-phosphate to cytochrome bo oxidase electron transfer
1. sn-glycerol 3-phosphate:ubiquinone-8 oxidoreductase (rxn08556_c0), EC 1.1.5.3, 1.1.99.5
   Glycerol-3-phosphate + Ubiquinone-8 -> Glycerone-phosphate + Ubiquinol-8  (cytosol)
   Genes: MDA3821219.1
2. anaerobic glycerol-3-phosphate dehydrogenase (rxn08558_c0), EC 1.1.5.3, 1.1.99.5
   Glycerol-3-phosphate + 2-Demethylmenaquinone 8 -> Glycerone-phosphate + 2-Demethylmenaquinol 8  (cytosol)
   Genes: MDA3821219.1

superpathway of (Kdo)2-lipid A biosynthesis
1. D-arabinose-5-phosphate aldose-ketose-isomerase (rxn01117_c0), EC 5.3.1.13
   D-Arabinose5-phosphate <-> D-Ribulose5-phosphate  (cytosol)
   Genes: MDA3822542.1 or MDA3822059.1 or MDA3822387.1

D-arabinose degradation II
1. D-arabinose aldose-ketose-isomerase (rxn01152_c0), EC 5.3.1.3
   D-Arabinose <-> D-Ribulose  (cytosol)
   Genes: MDA3822173.1

Taurine and hypotaurine metabolism
1. ATP:acetate phosphotransferase (rxn00225_c0), EC 2.7.2.1, 2.7.2.15
   ATP + Acetate <-> Acetylphosphate + ADP  (cytosol)
   Genes: MDA3821058.1
2. acetyl-CoA:phosphate acetyltransferase (rxn00173_c0), EC 2.3.1.8
   Phosphate + Acetyl-CoA <-> CoA + Acetylphosphate  (cytosol)
   Genes: MDA3822096.1 or MDA3821059.1

2-deoxy-D-glucose 6-phosphate degradation
1. 2-deoxy-D-gluconate 3-dehydrogenase (rxn02842_c0), EC 1.1.1.125
   2-Deoxy-D-gluconate + NAD <-> 3-Dehydro-2-deoxy-D-gluconate + NADH + H+  (cytosol)
   Genes: MDA3824285.1
2. 2-Deoxy-D-glucose 6-phosphate phosphohydrolase (rxn01883_c0), EC 3.1.3.68
   2-Deoxy-D-glucose 6-phosphate + H2O -> 2-Deoxy-D-glucose + Phosphate + H+  (cytosol)
   Genes: MDA3823917.1

Cyanoamino acid metabolism
1. (5-Glutamyl)-peptide:amino-acid 5-glutamyltransferase (rxn02791_c0), EC 2.3.2.2
   L-3-Cyanoalanine + L-Glutamate <-> gamma-Glutamyl-beta-cyanoalanine + H2O  (cytosol)
   Genes: MDA3821278.1

L-lysine biosynthesis I
1. L-Aspartate-4-semialdehyde hydro-lyase (adding pyruvate and cyclizing) (rxn01644_c0), EC 4.2.1.52
   L-Aspartate4-semialdehyde + Pyruvate -> Dihydrodipicolinate + 2 H2O + H+  (cytosol)
   Genes: MDA3823982.1

glycerol degradation I
1. glycerol transport in/out via diffusion reversible (rxn05581_c0)
   Glycerol [cytosol] <-> Glycerol [extracellular space]
   Genes: MDA3821916.1

L-idonate degradation
1. D-Gluconate:NADP+ 5-oxidoreductase (rxn01278_c0), EC 1.1.1.69
   GLCN + NADP <-> 5-Dehydrogluconate + NADPH + H+  (cytosol)
   Genes: MDA3823771.1

superoxide radicals degradation
1. Superoxide:superoxide oxidoreductase (rxn00206_c0), EC 1.15.1.1
   O2 + H2O2 -> 2 O2- + 2 H+  (cytosol)
   Genes: MDA3823920.1

choline-O-sulfate degradation
1. Choline sulfate sulfohydrolase (rxn00756_c0), EC 3.1.6.6
   Choline sulfate + H2O -> Choline + Sulfate + H+  (cytosol)
   Genes: MDA3823886.1 or MDA3821777.1 or MDA3824120.1

Lipid A-core biosynthesis (E. coli K-12)
1. heptosyltransferase I (LPS core synthesis) (rxn08710_c0), EC 2.4.-.-
   kdo2-lipid a + 3 H+ + ADP-L-glycero-D-manno-heptose -> ADP + heptosyl-kdo2-lipidA  (cytosol)
2. heptosyltransferase II (LPS core synthesis) (rxn08711_c0), EC 2.-.-.-
   ADP-L-glycero-D-manno-heptose + heptosyl-kdo2-lipidA <-> heptosyl-heptosyl-kdo2-lipidA + ADP  (cytosol)
   Genes: MDA3822397.1

ATP biosynthesis
1. F(1)-ATPase (rxn08173_c0), EC 3.6.3.14, 7.1.2.2
   ADP [cytosol] + Phosphate [cytosol] + 4 H+ [extracellular space] <-> H2O [cytosol] + ATP [cytosol] + 3 H+ [cytosol]
   Genes: MDA3821775.1 or MDA3821774.1 or MDA3821773.1 or (MDA3821502.1 and (MDA3821872.1 or MDA3822400.1 or MDA3824092.1) and (MDA3821871.1 or MDA3824093.1 or MDA3821500.1) and (MDA3821873.1 or MDA3822399.1) and MDA3821501.1)

Tyrosine metabolism
1. 4-fumarylacetoacetate fumarylhydrolase (rxn00993_c0), EC 3.7.1.2
   H+ + Fumarate + Acetoacetate <-> Fumarylacetoacetate + H2O  (cytosol)
   Genes: MDA3821479.1

D-Alanine metabolism
1. alanine racemase (rxn00283_c0), EC 5.1.1.1
   L-Alanine <-> D-Alanine  (cytosol)
   Genes: MDA3822916.1 or MDA3823062.1 or MDA3821612.1
2. D-AlanineD-Alanine ligase (ADP-forming) (rxn00851_c0), EC 6.3.2.4
   ATP + 2 D-Alanine -> ADP + Phosphate + H+ + Ala-Ala  (cytosol)
   Genes: MDA3823264.1

superpathway of methylglyoxal degradation
1. D-lactate dehydrogenase (rxn08783_c0), EC 1.1.-.-, 1.1.2.4, 1.1.5.-
   D-Lactate + Ubiquinone-8 -> Pyruvate + Ubiquinol-8  (cytosol)
   Genes: MDA3821130.1

aerobic respiration I (cytochrome c)
1. dihydronicotinamide adenine dinucleotide-coenzyme Q reductase (rxn08975_c0), EC 1.6.5.2, 1.6.5.3, 1.6.5.9
   NADH + H+ + Ubiquinone-8 -> NAD + Ubiquinol-8  (cytosol)
   Genes: MDA3823234.1
2. fumarate reductase complex (i.e. FRD, involved in anaerobic respiration, repressed in aerobic respiration) (rxn09272_c0), EC 1.3.5.1, 1.3.99.1
   Succinate + Ubiquinone-8 <-> Fumarate + Ubiquinol-8  (cytosol)
   Genes: MDA3822668.1 or MDA3822666.1 or MDA3822667.1

fructoselysine and psicoselysine degradation
1. fructoselysine 3-epimerase (rxn08531_c0), EC 5.1.3.41
   psicoselysine <-> fructoselysine  (cytosol)
   Genes: MDA3823071.1

Synthesis and degradation of ketone bodies
1. succinyl-CoA:acetoacetate CoA-transferase (rxn00290_c0), EC 2.8.3.5
   Succinyl-CoA + Acetoacetate <-> Succinate + Acetoacetyl-CoA  (cytosol)
   Genes: MDA3821766.1 and MDA3821767.1
2. (S)-3-hydroxy-3-methylglutaryl-CoA acetoacetate-lyase (acetyl-CoA-forming) (rxn00991_c0), EC 4.1.3.4
   Acetyl-CoA + Acetoacetate -> HMG-CoA  (cytosol)

Selenocompound metabolism
1. ATP:selenide, water phosphotransferase (rxn02569_c0), EC 2.7.9.3
   Selenide + H2O + ATP -> Selenophosphate + Phosphate + AMP + 2 H+  (cytosol)
   Genes: MDA3824139.1

pyruvate to cytochrome bo oxidase electron transfer
1. pyruvic (cytochrome b1) dehydrogenase (rxn09167_c0), EC 1.2.2.2, 1.2.5.1
   H2O + Pyruvate + Ubiquinone-8 -> CO2 + Acetate + Ubiquinol-8  (cytosol)
   Genes: MDA3823910.1

long-chain fatty acid activation
1. acyl-coenzyme A ligase (rxn09449_c0), EC 6.2.1.3
   ATP + CoA + ocdca -> PPi + AMP + H+ + strcoa  (cytosol)
   Genes: MDA3822228.1 or MDA3822925.1 or MDA3821412.1
2. acyl-coenzyme A ligase (rxn05736_c0), EC 6.2.1.3
   ATP + CoA + Myristic acid -> PPi + AMP + H+ + Myristoyl-CoA  (cytosol)
   Genes: MDA3822228.1 or MDA3822925.1 or MDA3821412.1

Caprolactam degradation
1. epsilon-Caprolactone lactonohydrolase (rxn02663_c0), EC 3.1.1.-, 3.1.1.17
   2-Oxepanone + H2O <-> 6-Hydroxyhexanoate + H+  (cytosol)
   Genes: MDA3822321.1

trehalose biosynthesis I
1. UDPglucose:D-glucose-6-phosphate 1-alpha-D-glucosyltransferase (rxn00605_c0), EC 2.4.1.15
   UDP-glucose + D-glucose-6-phosphate <-> UDP + Trehalose 6-phosphate  (cytosol)
   Genes: MDA3824172.1

D-Glutamine and D-glutamate metabolism
1. UDP-N-acetylmuramoyl-L-alanine:D-glutamate ligase(ADP-forming) (rxn02008_c0), EC 6.3.2.9
   D-Glutamate + UDP-N-acetylmuramoyl-L-alanine + ATP -> ADP + Phosphate + H+ + UDP-N-acetylmuramoyl-L-alanyl-D-glutamate  (cytosol)
   Genes: MDA3823563.1

beta-Alanine metabolism
1. 3-aminopropanal:NAD+ oxidoreductase (rxn00653_c0), EC 1.2.1.-, 1.2.1.19, 1.2.1.3
   beta-Alanine + NADH + 2 H+ <-> 3-Aminopropanal + H2O + NAD  (cytosol)
   Genes: MDA3824290.1

Aminobenzoate degradation
1. 4-Nitrophenyl phosphate phosphohydrolase (rxn02166_c0), EC 3.1.3.1, 3.1.3.2, 3.1.3.41
   4-Nitrophenyl phosphate + H2O -> PNP + Phosphate  (cytosol)
   Genes: MDA3821247.1 or MDA3823014.1

superpathway of histidine, purine, and pyrimidine biosynthesis
1. (S)-dihydroorotate:quinone oxidoreductase (rxn08335_c0), EC 1.3.3.1, 1.3.5.2
   S-Dihydroorotate + Ubiquinone-8 -> Orotate + Ubiquinol-8  (cytosol)
   Genes: MDA3823057.1

muropeptide degradation
1. L-alanyl-gamma-glutamate epimerase (rxn08100_c0), EC 5.1.1.-, 5.1.1.20
   L-alanine-D-glutamate <-> L-alanine-L-glutamate  (cytosol)
   Genes: MDA3824279.1

sedoheptulose bisphosphate bypass
1. ATP:Sedoheptulose 7-phosphate 1-phosphotransferase (rxn01343_c0), EC 2.7.1.11
   ATP + Sedoheptulose7-phosphate -> ADP + H+ + Sedoheptulose 1,7-bisphosphate  (cytosol)
   Genes: MDA3823722.1 or MDA3821417.1 or MDA3822058.1

enterobacterial common antigen biosynthesis
1. dTDP-4-amino-4,6-dideoxy-D-galactose:2-oxoglutarate aminotransferase (rxn03066_c0), EC 2.6.1.-, 2.6.1.33, 2.6.1.59
   dTDP-4-amino-4,6-dideoxy-D-galactose + 2-Oxoglutarate <-> L-Glutamate + dTDP-4-oxo-6-deoxy-D-glucose  (cytosol)
   Genes: MDA3823486.1

methanogenesis from trimethylamine
1. trimethylamine-corrinoid protein Co-methyltransferase (rxn24612_c0), EC 2.1.1.250
   (CH3)3N + MttC-Proteins + H+ <-> (CH3)2NH + Methylated-MttC-Proteins  (cytosol)
   Genes: MDA3823141.1

thiamine diphosphate biosynthesis I (E. coli)
1. thiamin phosphate synthase (rxn23043_c0), EC 2.5.1.3
   (2R,5Z)-4-methyl-5-[2-(phosphonatooxy)ethylidene]-2,5-dihydro-1,3-thiazole-2-carboxylate + 2 H+ + 4-Amino-2-methyl-5-diphosphomethylpyrimidine -> CO2 + PPi + Thiamine phosphate  (cytosol)
   Genes: MDA3823989.1 or MDA3823991.1

thiazole biosynthesis II (aerobic bacteria)
1. thiazole synthase (rxn27289_c0), EC 2.8.1.10
   C-terminal Gly-Gly residue + 2 H2O + H+ + (2R,5Z)-4-methyl-5-[2-(phosphonatooxy)ethylidene]-2,5-dihydro-1,3-thiazole-2-carboxylate -> 1-deoxy-D-xylulose5-phosphate + Iminoglycine + C-terminal Gly-NH-CH(2)-C(O)SH residue  (cytosol)
   Genes: MDA3823988.1

pyruvate fermentation to acetate and lactate I
1. pyruvate:NAD+ 2-oxidoreductase (CoA-acetylating) (rxn00154_c0), EC 1.2.1.-, 1.2.1.M10, 1.2.4.1
   NAD + CoA + Pyruvate -> NADH + CO2 + Acetyl-CoA  (cytosol)
   Genes: MDA3822126.1

methylerythritol phosphate pathway I
1. rxn43581_c0, EC 1.17.7.3
   Oxidized-flavodoxins + H2O + 1-Hydroxy-2-methyl-2-butenyl 4-diphosphate <-> Reduced-flavodoxins + 2 H+ + 2-C-methyl-D-erythritol2-4-cyclodiphosphate  (cytosol)
   Genes: MDA3822895.1

UDP-N-acetyl-beta-L-fucosamine biosynthesis
1. UDP-2-acetamido-2,6-dideoxy-beta-L-talose 2-epimerase (rxn40418_c0), EC 5.1.3.28
   UDP-2-acetamido-2,6-dideoxy-beta-L-talose <-> UDP-2-acetamido-2,6-dideoxy-L-galactose(2-)  (cytosol)
   Genes: MDA3824088.1

lipoate biosynthesis and incorporation III (Bacillus)
1. octanoyl:GcvH transferase (rxn23336_c0), EC 2.3.1.181
   Gcv-H + Octanoyl-ACP <-> N(6)-octanoyl-L-lysine residue + H+ + ACP  (cytosol)
   Genes: MDA3823060.1

glycogen degradation I
1. maltodextrin phosphorylase (rxn26127_c0), EC 2.4.1.1
   Phosphate + Maltotetraose -> Glucose-1-phosphate + Amylotriose  (cytosol)
   Genes: MDA3824313.1 or MDA3822625.1 or MDA3823230.1

Nitrogen metabolism
1. carbamate hydro-lyase (rxn05064_c0), EC 3.5.1.110, 4.2.1.104
   Carbamate + 2 H+ -> CO2 + NH3  (cytosol)

Tryptophan metabolism
1. rxn02989 (rxn02989_c0)
   2-Amino-3-carboxymuconate semialdehyde -> H2O + Quinolinate  (cytosol)

L-lysine degradation VII
1. RXN-8243 (rxn24718_c0)
   H2O2 + 2-Oxo-6-aminocaproate -> 5-Aminopentanoate + H2O + CO2  (cytosol)

rubber biosynthesis
1. Farnesyl diphosphate:Isopentenyl diphosphate farnesyl cistransferase (rxn03843_c0), EC 2.5.1.-
   Isopentenyldiphosphate + Farnesyldiphosphate -> trans,trans,cis-Geranylgeranyl diphosphate + PPi + H+  (cytosol)

Biotin metabolism
1. S-Adenosyl-L-methionine:8-amino-7-oxononanoate aminotransferase (rxn02312_c0), EC 2.6.1.62
   8-Amino-7-oxononanoate + S-Adenosyl-L-methionine -> 7-8-Diaminononanoate + S-Adenosyl-4-methylthio-2-oxobutanoate  (cytosol)
2. 7,8-Diaminononanoate:carbon-dioxide cyclo-ligase (rxn02277_c0), EC 6.3.3.3
   ATP + CO2 + 7-8-Diaminononanoate -> ADP + Phosphate + 3 H+ + Dethiobiotin  (cytosol)

pyridoxal 5'-phosphate biosynthesis II
1. pyridoxal 5'-phosphate synthase (glutamine hydrolyzing) (rxn21635_c0), EC 4.3.3.6
   L-Glutamine + ribose-5-phosphate + Glyceraldehyde3-phosphate -> 3 H2O + Phosphate + Pyridoxal phosphate + L-Glutamate + H+  (cytosol)

L-histidine degradation II
1. N-formimidoyl-L-glutamate iminohydrolase (rxn19728_c0), EC 3.5.3.13
   H2O + N-Formimino-L-glutamate -> N-formyl-L-glutamate + NH3  (cytosol)
2. beta-citryl-L-glutamate hydrolase (rxn20235_c0), EC 3.5.1.68
   H2O + N-formyl-L-glutamate -> L-Glutamate + Formate  (cytosol)

L-histidine degradation V
1. rxn45106_c0, EC 2.6.1.58
   Pyruvate + L-Histidine -> L-Alanine  (cytosol)

mixed acid fermentation
1. phosphate:oxaloacetate carboxy-lyase (phosphorylating) (rxn20508_c0), EC 4.1.1.31
   Phosphate + Oxaloacetate -> Phosphoenolpyruvate + H2CO3  (cytosol)

L-methionine biosynthesis I
1. rxn41492_c0
   Dehydroalanine -> 2-iminiopropanoate  (cytosol)
2. rxn44493_c0
   H2O + 2-iminiopropanoate -> NH3 + Pyruvate  (cytosol)

L-cysteine degradation II
1. rxn47875_c0
   L-Cysteine -> H+ + H2S + Dehydroalanine  (cytosol)